AGORA2 Pseudomonas aeruginosa DQ8: Exchange/demand reaction
Organism: Pseudomonas aeruginosa DQ8
190 reactions and 115 genes.
Reactions are grouped by the subsystem they have in other AGORA2 strains.

1. Demand for ATP, Cytosolic (DM_atp_c_)
   ATP + Water → ADP + proton + hydrogenphosphate  (cytoplasm)

2. DNA replication (dreplication)
   → DNA replication  (cytoplasm)
   Genes: (B350_RS0105130 or WP_003114685.1) and B350_RS0110600 and unknown gene and B350_RS0129555 and unknown gene and (B350_RS0112845 or WP_019396121.1) and B350_RS0117680 and B350_RS0131535 and B350_RS0128790 and B350_RS0105630 and unknown genes and (WP_003091448.1 or B350_RS0106230) and unknown gene and B350_RS0110585 and (WP_025986837.1 or B350_RS0113165 or B350_RS0101635 or WP_019396332.1 or B350_RS0118535) and (WP_003109151.1 or B350_RS0117685) and B350_RS0127630 and unknown gene and B350_RS0110575 and (B350_RS0117670 or WP_003097268.1) and B350_RS0127645 and (B350_RS0114190 or B350_RS0122290)

3. Protein biosynthesis (pbiosynthesis)
   → Protein biosynthesis  (cytoplasm)
   Genes: B350_RS0117645 and B350_RS0104970 and B350_RS34255 and B350_RS0111305 and B350_RS0105000 and B350_RS0105030 and B350_RS0105105 and B350_RS0120570 and B350_RS0105010 and B350_RS0105095 and B350_RS0101715 and B350_RS0105090 and B350_RS0125785 and B350_RS0117285 and B350_RS0105020 and B350_RS0104990 and B350_RS0103975 and B350_RS0109135 and (B350_RS0105080 or B350_RS0125350) and B350_RS0127465 and B350_RS0116935 and B350_RS0105015 and B350_RS0105040 and B350_RS0109140 and B350_RS0109360 and B350_RS0104995 and B350_RS0112835 and (B350_RS0125355 or B350_RS0104320) and B350_RS0105045 and B350_RS0105005 and B350_RS0111300 and B350_RS0116305 and B350_RS0104985 and B350_RS0105060 and B350_RS0104310 and (B350_RS0128780 or WP_019396834.1) and B350_RS0104975 and B350_RS0129090 and (B350_RS0112395 or B350_RS0124470) and B350_RS0105085 and B350_RS0130160 and B350_RS0109130 and B350_RS0104980 and B350_RS0105050 and B350_RS0122430 and B350_RS0101740 and B350_RS0120565 and B350_RS0105585 and B350_RS0129565 and B350_RS0105055 and B350_RS0120600 and B350_RS0105025 and B350_RS0117650 and B350_RS0105070 and unknown gene and B350_RS0128870 and B350_RS0109145 and B350_RS0101710 and B350_RS0103985 and B350_RS0127480 and unknown gene and B350_RS0127475 and B350_RS0111325 and B350_RS0131985 and B350_RS0126825 and B350_RS0101720 and unknown gene and B350_RS0105065 and B350_RS0101735 and B350_RS0103980 and unknown gene and B350_RS0122435 and B350_RS0119355 and unknown gene and B350_RS0105035 and (WP_010793609.1 or B350_RS0117600) and B350_RS0116290

4. RNA transcription (rtranscription)
   → RNA transcription  (cytoplasm)
   Genes: B350_RS0112810 and unknown gene and B350_RS0101725 and unknown gene and B350_RS0101730 and B350_RS0116295 and unknown genes and (WP_003085035.1 or B350_RS0112850) and (WP_003100251.1 or B350_RS0117690) and B350_RS0105100 and unknown gene and (WP_003095192.1 or B350_RS0109340)

Boundary reactions, cytoplasm, leaves the system: 4-Hydroxy-benzyl alcohol; 5-deoxyribose; 5-Methylthio-D-ribose; S-Adenosyl-4-methylthio-2-oxobutanoate; Sodium; Biotin; 5-Deoxyadenosine; [ThiS protein].

Boundary reactions, extracellular, both ways: 1,5-Diaminopentane; 2-Hydroxyphenylacetate; (3,4-dihydroxyphenyl)acetate; 3-Hydroxyphenylacetate; 4-Aminobutanoate; 4-hydroxyphenylacetate; 5-Aminosalicylic Acid (Mesalamine); 5-Fluorouracil; chenodeoxycholate; Malonate; L-cysteate(1-); Acetate; N-Acetyl-5-Aminosalicylic Acid; Acetoacetate; Acetaldehyde; N-acetyl-D-glucosamine; N-Acetylisoniazid; Adenine; Adenosylcobalamin; 2-Oxoglutarate; L-alanine; L-alanyl-L-aspartate; L-alanyl-L-glutamine; L-alanyl-L-glutamate; L-alanylglycine; L-alanyl-L-histidine; L-alanyl-L-leucine; L-alanyl-L-threonine; Arbutin; L-arginine; L-asparagine; arsenite; arsenate; L-aspartate; (R)-3-hydroxybutyrate; N(alpha)-Benzyloxycarbonyl-L-leucine; R R 2 3 Butanediol; Biotin; Butyrate; butanesulfonate; benzoate; Benzamide; calcium(2+); Cob(I)alamin; Cadmium; L-cysteinylglycine; Choline; Cholate; Citrate; Chloride; Carbon dioxide; Co2+; cytosine; Cu2+; deoxycholic acid; glycochenodeoxycholate; 5,6-Dihydro-5-fluorouracil; 1,4-Dihydroxy-2-naphthoyl-CoA; 2-deoxy-D-ribose; Ethanolamine; ethanesulfonate; Ethanol; formaldehyde; 5-Fluorocytosine; Fe2+; Fe3+; D-Fructose; Fumarate; galactitol; D-Glucosamine; glycocholate; D-glucose; D-gluconate; L-glutamate; Glycine; Glycyl-L-asparagine; Glycyl-L-aspartate; glycine betaine; Glycerol; Glycerol 3-phosphate; Gly-Cys; Glycyl-L-glutamine; Glycyl-L-glutamate; Glycylleucine; Glycyl-L-methionine; Glycylphenylalanine; Glycylproline; Glycyl-L-tyrosine; proton; Water; Hexadecanoate (n-C16:0); hexanesulfonate; Hg2+; L-histidine; Hypoxanthine; L-isoleucine; Isethionic acid; Isoniazid; Isobutyrate, 2-Methylpropanoate; Isovalerate, 3-Methylbutanoate; potassium; D-lactate; L-lactate; L-leucine; L-lysine; L-malate; Maltose; D-Mannose; methanol; D-Methionine; L-methionine; L-methionyl-L-alanine; L-methionine-R-sulfoxide; L-Methionine Sulfoxide; magnesium; Mn2+; D-Mannitol; 3-(n-Morpholino)Propanesulfonic Acid; Menaquinone 8; methanesulfonate; Nitrogen; Nitrous oxide; Sodium; Nicotinate; Ammonium; NMN; Nitric oxide; Nitrite; Nitrate; O2; octadecanoate (n-C18:0); Ornithine; oxalate(2-); Lead; L-phenylalanine; Protoheme; hydrogenphosphate; Pimelate; (R)-Pantothenate; Propionate; Diphosphate; L-proline; Putrescine; Pyruvate; R406; R788 (Fostamatinib); D-ribose; Riboflavin; Salicin; D-glucitol.

Boundary reactions, extracellular, both ways: L-serine; sulfate; Spermidine; Succinate; Sucrose; sulfoacetate; Taurine; taurocholate; taurochenodeoxycholate; Taurodeoxycholic acid; Thiamin; Toluene; trimethylamine; Trimethylamine N-oxide; Trehalose; L-tryptophan; thiosulfate(2-); tetradecanoate (n-C14:0); L-tyrosine; uracil; Urea; L-valine; Xanthine; Zinc.

Boundary reactions, cytoplasm, both ways: Produced biomass; Peptidoglycan polymer (n-1 subunits); Sulfur; Thiocarboxy-[ThiS protein].

Genes: B350_RS0105130, WP_003114685.1, B350_RS0110600, B350_RS0129555, B350_RS0112845, WP_019396121.1, B350_RS0117680, B350_RS0131535, B350_RS0128790, B350_RS0105630, WP_003091448.1, B350_RS0106230, B350_RS0110585, WP_025986837.1, B350_RS0113165, B350_RS0101635, WP_019396332.1, B350_RS0118535, WP_003109151.1, B350_RS0117685, B350_RS0127630, B350_RS0110575, B350_RS0117670, WP_003097268.1, B350_RS0127645, B350_RS0114190, B350_RS0122290, B350_RS0117645, B350_RS0104970, B350_RS34255, B350_RS0111305, B350_RS0105000, B350_RS0105030, B350_RS0105105, B350_RS0120570, B350_RS0105010, B350_RS0105095, B350_RS0101715, B350_RS0105090, B350_RS0125785, B350_RS0117285, B350_RS0105020, B350_RS0104990, B350_RS0103975, B350_RS0109135, B350_RS0105080, B350_RS0125350, B350_RS0127465, B350_RS0116935, B350_RS0105015, B350_RS0105040, B350_RS0109140, B350_RS0109360, B350_RS0104995, B350_RS0112835, B350_RS0125355, B350_RS0104320, B350_RS0105045, B350_RS0105005, B350_RS0111300, B350_RS0116305, B350_RS0104985, B350_RS0105060, B350_RS0104310, B350_RS0128780, WP_019396834.1, B350_RS0104975, B350_RS0129090, B350_RS0112395, B350_RS0124470, B350_RS0105085, B350_RS0130160, B350_RS0109130, B350_RS0104980, B350_RS0105050, B350_RS0122430, B350_RS0101740, B350_RS0120565, B350_RS0105585, B350_RS0129565, B350_RS0105055, B350_RS0120600, B350_RS0105025, B350_RS0117650, B350_RS0105070, B350_RS0128870, B350_RS0109145, B350_RS0101710, B350_RS0103985, B350_RS0127480, B350_RS0127475, B350_RS0111325, B350_RS0131985, B350_RS0126825, B350_RS0101720, B350_RS0105065, B350_RS0101735, B350_RS0103980, B350_RS0122435, B350_RS0119355, B350_RS0105035, WP_010793609.1, B350_RS0117600, B350_RS0116290, B350_RS0112810, B350_RS0101725, B350_RS0101730, B350_RS0116295, WP_003085035.1, B350_RS0112850, WP_003100251.1, B350_RS0117690, B350_RS0105100, WP_003095192.1, B350_RS0109340